One subsystem of P. vulgatus ATCC 8482 (complicatedZ/CGP), a genome-scale metabolic model of an organism or community that the file does not name: 6 reactions and 8 genes.
The model file names no subsystems; reactions are grouped by the subsystem or pathway that their identifiers have in BiGG, VMH, KEGG or MetaCyc, so a group may be only a fragment of its pathway.

1. dTDP-6-deoxy-L-mannose:NADP+ 4-oxidoreductase, EC 1.1.1.133
   NADP + dTDP-rhamnose ⇌ NADPH + H+ + dTDP-4-oxo-L-rhamnose  (cytosol)
   Genes: AOEDCJNG_00079

2. dTDP-4-dehydro-6-deoxy-D-glucose 3,5-epimerase, EC 5.1.3.13
   dTDP-4-oxo-6-deoxy-D-glucose ⇌ dTDP-4-oxo-L-rhamnose  (cytosol)
   Genes: AOEDCJNG_02483 or AOEDCJNG_04076

3. dTTP:alpha-D-glucose-1-phosphate thymidylyltransferase, EC 2.7.7.24
   Glucose-1-phosphate + TTP → PPi + dTDPglucose  (cytosol)
   Genes: AOEDCJNG_04075 or AOEDCJNG_02482

4. dTDPglucose 4,6-hydro-lyase, EC 4.2.1.46
   dTDPglucose → H2O + dTDP-4-oxo-6-deoxy-D-glucose  (cytosol)
   Genes: AOEDCJNG_00314

5. 1D-myo-inositol-3-phosphate lyase (isomerizing), EC 5.5.1.4
   D-glucose-6-phosphate ⇌ Inositol 3-phosphate  (cytosol)
   Genes: AOEDCJNG_02695

6. 1D-myo-Inositol 3-phosphate phosphohydrolase, EC 3.1.3.25
   H2O + Inositol 3-phosphate → Phosphate + L-Inositol  (cytosol)
   Genes: AOEDCJNG_03436

Genes: AOEDCJNG_00314, AOEDCJNG_00079, AOEDCJNG_02483, AOEDCJNG_04076, AOEDCJNG_04075, AOEDCJNG_02482, AOEDCJNG_03436, AOEDCJNG_02695

Subsystem: Streptomycin biosynthesis